A KEGG organism pathway
Organism: Campylobacter lari subsp. concheus LMG 11760 (Prokaryotes > Bacteria > Campylobacterota > Campylobacter)
The steps and any description are KEGG's general ones. This genome's genes are matched to them by orthology.
Only part of this genome's gene assignments is listed here.

Reaction sequence 1:
1) UDP-N-acetyl-alpha-D-glucosamine => UDP-2-acetamido-2,6-dideoxy-beta-L-arabino-hexos-4-ulose. UDP-N-acetyl-alpha-D-glucosamine <=> UDP-2-acetamido-2,6-dideoxy-beta-L-arabino-hexos-4-ulose + H2O (R09697, EC 4.2.1.115). Catalysed by UDP-N-acetylglucosamine 4,6-dehydratase: pseB (CONCH_1251).
2) UDP-2-acetamido-2,6-dideoxy-beta-L-arabino-hexos-4-ulose => UDP-4-amino-4,6-dideoxy-N-acetyl-beta-L-altrosamine. UDP-4-amino-4,6-dideoxy-N-acetyl-beta-L-altrosamine + 2-Oxoglutarate <=> UDP-2-acetamido-2,6-dideoxy-beta-L-arabino-hexos-4-ulose + L-Glutamate (R09825, EC 2.6.1.92). Catalysed by UDP-4-amino-4,6-dideoxy-L-N-acetyl-beta-L-altrosamine transaminase: pseC (CONCH_1252).
3) UDP-4-amino-4,6-dideoxy-N-acetyl-beta-L-altrosamine => UDP-2,4-bis(acetamido)-2,4,6-trideoxy-beta-L-altropyranose. UDP-4-amino-4,6-dideoxy-N-acetyl-beta-L-altrosamine + Acetyl-CoA <=> UDP-2,4-bis(acetamido)-2,4,6-trideoxy-beta-L-altropyranose + CoA (R09842, EC 2.3.1.202). Catalysed by UDP-4-amino-4,6-dideoxy-N-acetyl-beta-L-altrosamine N-acetyltransferase: pseH (CONCH_1276).
4) UDP-2,4-bis(acetamido)-2,4,6-trideoxy-beta-L-altropyranose => 2,4-Bis(acetamido)-2,4,6-trideoxy-beta-L-altropyranose. UDP-2,4-bis(acetamido)-2,4,6-trideoxy-beta-L-altropyranose + H2O <=> 2,4-Bis(acetamido)-2,4,6-trideoxy-beta-L-altropyranose + UDP (R09834, EC 3.6.1.57). Catalysed by UDP-2,4-diacetamido-2,4,6-trideoxy-beta-L-altropyranose hydrolase: pseG (CONCH_1275).
5) 2,4-Bis(acetamido)-2,4,6-trideoxy-beta-L-altropyranose => Pseudaminic acid. 2,4-Bis(acetamido)-2,4,6-trideoxy-beta-L-altropyranose + Phosphoenolpyruvate + H2O <=> Pseudaminic acid + Orthophosphate (R09841, EC 2.5.1.97). Catalysed by pseudaminic acid synthase: pseI (CONCH_0164).
6) Pseudaminic acid => CMP-pseudaminic acid. Pseudaminic acid + CTP <=> CMP-pseudaminic acid + Diphosphate (R09843, EC 2.7.7.81). Catalysed by pseudaminic acid cytidylyltransferase: pseF (CONCH_1271).

Reaction sequence 2:
1) Sedoheptulose 7-phosphate <=> D-glycero-beta-D-manno-Heptose 7-phosphate (R05645, EC 5.3.1.28). Catalysed by D-sedoheptulose 7-phosphate isomerase: gmhA (CONCH_0484).
2) D-glycero-beta-D-manno-Heptose 7-phosphate => D-glycero-beta-D-manno-Heptose 1,7-bisphosphate. ATP + D-glycero-beta-D-manno-Heptose 7-phosphate <=> ADP + D-glycero-beta-D-manno-Heptose 1,7-bisphosphate (R05646, EC 2.7.1.167). Catalysed by D-beta-D-heptose 7-phosphate kinase / D-beta-D-heptose 1-phosphate adenosyltransferase: waaE (CONCH_0483).
3) D-glycero-beta-D-manno-Heptose 1,7-bisphosphate => D-glycero-beta-D-manno-Heptose 1-phosphate. D-glycero-beta-D-manno-Heptose 1,7-bisphosphate + H2O <=> D-glycero-beta-D-manno-Heptose 1-phosphate + Orthophosphate (R05647, EC 3.1.3.82). Catalysed by D-glycero-D-manno-heptose 1,7-bisphosphate phosphatase: gmhB (CONCH_0481).
4) D-glycero-beta-D-manno-Heptose 1-phosphate => ADP-D-glycero-beta-D-manno-heptose. ATP + D-glycero-beta-D-manno-Heptose 1-phosphate <=> Diphosphate + ADP-D-glycero-beta-D-manno-heptose (R05644, EC 2.7.7.70). Catalysed by D-beta-D-heptose 7-phosphate kinase / D-beta-D-heptose 1-phosphate adenosyltransferase: waaE.
5) ADP-D-glycero-beta-D-manno-heptose <=> ADP-L-glycero-beta-D-manno-heptose (R05176, EC 5.1.3.20). Catalysed by ADP-L-glycero-D-manno-heptose 6-epimerase: waaD (CONCH_0482).

Reaction sequence 3:
1) D-Ribulose 5-phosphate <=> D-Arabinose 5-phosphate. D-Arabinose 5-phosphate <=> D-Ribulose 5-phosphate (R01530, EC 5.3.1.13). Catalysed by arabinose-5-phosphate isomerase: kpsF (CONCH_0297).
2) D-Arabinose 5-phosphate => 3-Deoxy-D-manno-octulosonate 8-phosphate. 3-Deoxy-D-manno-octulosonate 8-phosphate + Orthophosphate <=> Phosphoenolpyruvate + D-Arabinose 5-phosphate + H2O (R03254, EC 2.5.1.55). Catalysed by 2-dehydro-3-deoxyphosphooctonate aldolase (KDO 8-P synthase): kdsA (CONCH_0544).
3) 3-Deoxy-D-manno-octulosonate 8-phosphate => 3-Deoxy-D-manno-octulosonate. 3-Deoxy-D-manno-octulosonate 8-phosphate + H2O <=> 3-Deoxy-D-manno-octulosonate + Orthophosphate (R03350, EC 3.1.3.45). Catalysed by 3-deoxy-D-manno-octulosonate 8-phosphate phosphatase (KDO 8-P phosphatase): kdsC (CONCH_0665).
4) 3-Deoxy-D-manno-octulosonate => CMP-3-deoxy-D-manno-octulosonate. CTP + 3-Deoxy-D-manno-octulosonate <=> Diphosphate + CMP-3-deoxy-D-manno-octulosonate (R03351, EC 2.7.7.38). Catalysed by 3-deoxy-manno-octulosonate cytidylyltransferase (CMP-KDO synthetase): kdsB (CONCH_0853).

Reaction sequence 4:
1) UDP-N-acetyl-alpha-D-glucosamine => UDP-2-acetamido-4-dehydro-2,6-dideoxyglucose. UDP-N-acetyl-alpha-D-glucosamine <=> UDP-2-acetamido-4-dehydro-2,6-dideoxyglucose + H2O (R10266, EC 4.2.1.135). Catalysed by UDP-N-acetylglucosamine 4,6-dehydratase: pglF (CONCH_1209).
2) UDP-2-acetamido-4-dehydro-2,6-dideoxyglucose => UDP-2-acetamido-4-amino-2,4,6-trideoxy-alpha-D-glucose. UDP-2-acetamido-4-amino-2,4,6-trideoxy-alpha-D-glucose + 2-Oxoglutarate <=> UDP-2-acetamido-4-dehydro-2,6-dideoxyglucose + L-Glutamate (R04529, EC 2.6.1.34). Catalysed by UDP-N-acetylbacillosamine transaminase: pglE (CONCH_1208).
3) UDP-2-acetamido-4-amino-2,4,6-trideoxy-alpha-D-glucose => UDP-N,N'-diacetylbacillosamine. UDP-2-acetamido-4-amino-2,4,6-trideoxy-alpha-D-glucose + Acetyl-CoA <=> UDP-N,N'-diacetylbacillosamine + CoA (R10099, EC 2.3.1.203). Catalysed by UDP-N-acetylbacillosamine N-acetyltransferase: pglD (CONCH_1207).

Reaction sequence 5:
1) UDP-N,N'-diacetylbacillosamine => 2,4-Diacetamido-2,4,6-trideoxy-D-mannopyranose. UDP-N,N'-diacetylbacillosamine + H2O <=> UDP + 2,4-Diacetamido-2,4,6-trideoxy-D-mannopyranose (R10187, EC 3.2.1.184). Catalysed by GDP/UDP-N,N'-diacetylbacillosamine 2-epimerase (hydrolysing): CONCH_0307.
2) 2,4-Diacetamido-2,4,6-trideoxy-D-mannopyranose => N,N'-Diacetyllegionaminate. 2,4-Diacetamido-2,4,6-trideoxy-D-mannopyranose + Phosphoenolpyruvate + H2O <=> N,N'-Diacetyllegionaminate + Orthophosphate (R10304, EC 2.5.1.101). Catalysed by N,N'-diacetyllegionaminate synthase: CONCH_0304.
3) N,N'-Diacetyllegionaminate => CMP-N,N'-diacetyllegionaminate. CTP + N,N'-Diacetyllegionaminate <=> CMP-N,N'-diacetyllegionaminate + Diphosphate (R10182, EC 2.7.7.82). Catalysed by CMP-N,N'-diacetyllegionaminic acid synthase: CONCH_0311.

Reaction sequence 6 (genes listed for only part of it):
1) Sedoheptulose 7-phosphate <=> D-glycero-alpha-D-manno-Heptose 7-phosphate (R09769, EC 5.3.1.28). Catalysed by D-sedoheptulose 7-phosphate isomerase: gmhA.
2) D-glycero-alpha-D-manno-Heptose 7-phosphate => D-glycero-alpha-D-manno-Heptose 1,7-bisphosphate. Reaction R09770.
3) D-glycero-alpha-D-manno-Heptose 1,7-bisphosphate => D-glycero-alpha-D-manno-Heptose 1-phosphate. D-glycero-alpha-D-manno-Heptose 1,7-bisphosphate + H2O <=> D-glycero-alpha-D-manno-Heptose 1-phosphate + Orthophosphate (R09771, EC 3.1.3.83). Catalysed by D-glycero-D-manno-heptose 1,7-bisphosphate phosphatase: gmhB.
4) D-glycero-alpha-D-manno-Heptose 1-phosphate => GDP-D-glycero-alpha-D-manno-heptose. Reaction R09772.

Further reactions:
* UDP-glucose => UDP-glucuronate. UDP-glucose + H2O + 2 NAD+ <=> UDP-glucuronate + 2 NADH + 2 H+ (R00286, EC 1.1.1.22). Catalysed by UDPglucose 6-dehydrogenase: CONCH_0318, CONCH_1190.
* D-Glucose 1-phosphate <=> CDP-glucose. CTP + D-Glucose 1-phosphate <=> Diphosphate + CDP-glucose (R00956, EC 2.7.7.33). Catalysed by glucose-1-phosphate cytidylyltransferase: CONCH_0315.
* CDP-4-dehydro-6-deoxy-D-glucose => CDP-4-dehydro-3,6-dideoxy-D-glucose. CDP-4-dehydro-3,6-dideoxy-D-glucose + NAD+ + H2O <=> CDP-4-dehydro-6-deoxy-D-glucose + NADH + H+ (R03391, EC 1.17.1.1). Catalysed by CDP-4-dehydro-6-deoxyglucose reductase, E1: CONCH_0316.
* CDP-4-dehydro-6-deoxy-D-glucose => CDP-4-dehydro-3,6-dideoxy-D-glucose. CDP-4-dehydro-3,6-dideoxy-D-glucose + NADP+ + H2O <=> CDP-4-dehydro-6-deoxy-D-glucose + NADPH + H+ (R03392, EC 1.17.1.1). Catalysed by CDP-4-dehydro-6-deoxyglucose reductase, E1: CONCH_0316.
* UDP-2-acetamido-2-deoxy-alpha-D-ribo-hex-3-uluronate => UDP-2-acetamido-3-amino-2,3-dideoxy-alpha-D-glucuronate. UDP-2-acetamido-2-deoxy-alpha-D-ribo-hex-3-uluronate + L-Glutamate <=> UDP-2-acetamido-3-amino-2,3-dideoxy-alpha-D-glucuronate + 2-Oxoglutarate (R10141, EC 2.6.1.98). Catalysed by UDP-2-acetamido-2-deoxy-ribo-hexuluronate aminotransferase: CONCH_1025.
* GDP-4-dehydro-6-deoxy-D-mannose => GDP-4-amino-4,6-dideoxy-alpha-D-mannose. GDP-4-amino-4,6-dideoxy-alpha-D-mannose + 2-Oxoglutarate <=> GDP-4-dehydro-6-deoxy-D-mannose + L-Glutamate (R10460, EC 2.6.1.102). Catalysed by perosamine synthetase: CONCH_0299.
* D-Glucose 1-phosphate <=> UDP-glucose. UTP + D-Glucose 1-phosphate <=> Diphosphate + UDP-glucose (R00289, EC 2.7.7.9). Catalysed by UTP--glucose-1-phosphate uridylyltransferase: galU (CONCH_0253).
* N-Acetyl-alpha-D-glucosamine 1-phosphate => UDP-N-acetyl-alpha-D-glucosamine. UTP + N-Acetyl-alpha-D-glucosamine 1-phosphate <=> Diphosphate + UDP-N-acetyl-alpha-D-glucosamine (R00416, EC 2.7.7.23). Catalysed by bifunctional UDP-N-acetylglucosamine pyrophosphorylase / glucosamine-1-phosphate N-acetyltransferase: glmU (CONCH_0933).

The pathway described above: O-Antigen nucleotide sugar biosynthesis - Campylobacter lari subsp. concheus LMG 11760
KEGG pathway cll00541
Class: Metabolism > Glycan biosynthesis and metabolism

Modules complete in this genome:
* CMP-KDO biosynthesis, ribulose-5P => CMP-KDO (M00063)
* ADP-LDmanHep biosynthesis, sedoheptulose-7P => ADP-LDmanHep (M00064)
* CMP-Pse5Ac7Ac biosynthesis, UDP-GlcNAc => CMP-Pse5Ac7Ac (M01007)
* UDP-BacNAc4NAc biosynthesis, UDP-GlcNAc => UDP-BacNAc4NAc (M01010)
* CMP-Leg5Ac7Ac biosynthesis, UDP-BacNAc4NAc => CMP-Leg5Ac7Ac (M01011)
